106588.0 (lanl/friendlyNets): Thiamine metabolism
Organism: Pseudoflavonifractor capillosus
8 reactions and 7 genes.
The model file names no subsystems; reactions are grouped by the subsystem or pathway that their identifiers have in BiGG, VMH, KEGG or MetaCyc, so a group may be only a fragment of its pathway.

1. ATP:thiamine diphosphotransferase, EC 2.7.6.2
   Thiamin + ATP → TPP + AMP + H+  (cytosol)
   Genes: MBM6680611.1

2. Thiamin hydrolase, EC 3.5.99.2
   H2O + Thiamin → 4-Methyl-5--2-hydroxyethyl-thiazole + H+ + Toxopyrimidine  (cytosol)
   Genes: MBM6681943.1

3. ATP:4-amino-5-hydroxymethyl-2-methylpyrimidine 5-phosphotransferase, EC 2.7.1.49
   Toxopyrimidine + ATP → 4-Amino-5-phosphomethyl-2-methylpyrimidine + ADP + H+  (cytosol)
   Genes: MBM6681941.1

4. ATP:4-amino-2-methyl-5-phosphomethylpyrimidine phosphotransferase, EC 2.7.4.7
   ATP + H+ + 4-Amino-5-phosphomethyl-2-methylpyrimidine → ADP + 4-Amino-2-methyl-5-diphosphomethylpyrimidine  (cytosol)
   Genes: MBM6681941.1

5. 2-methyl-4-amino-5-hydroxymethylpyrimidine-diphosphate:4-methyl-5-(2-phosphoethyl)-thiazole 2-methyl-4-aminopyridine-5-methenyltransferase, EC 2.5.1.3
   4-Methyl-5--2-phosphoethyl-thiazole + 4-Amino-2-methyl-5-diphosphomethylpyrimidine → Thiamine phosphate + PPi  (cytosol)
   Genes: MBM6681939.1 or MBM6680872.1

6. thiamine-phosphate diphosphorylase, EC 2.5.1.3
   2-(2-Carboxy-4-methylthiazol-5-yl)ethyl phosphate + 2 H+ + 4-Amino-2-methyl-5-diphosphomethylpyrimidine → CO2 + PPi + Thiamine phosphate  (cytosol)
   Genes: MBM6681939.1 or MBM6680872.1

7. ATP:4-methyl-5-(2-hydroxyethyl)-thiazole 2-phosphotransferase, EC 2.7.1.50
   ATP + 4-Methyl-5--2-hydroxyethyl-thiazole → ADP + H+ + 4-Methyl-5--2-phosphoethyl-thiazole  (cytosol)
   Genes: MBM6680871.1

8. 1-Deoxy-D-xylulose-5-phosphate pyruvate-lyase (carboxylating), EC 2.2.1.7
   Pyruvate + H+ + Glyceraldehyde3-phosphate → CO2 + 1-deoxy-D-xylulose5-phosphate  (cytosol)
   Genes: MBM6680414.1